# Sulfur cycle - Streptococcus mutans UA159 (serotype c)
KEGG pathway smu01320
Organism: Streptococcus mutans UA159 (serotype c) (Prokaryotes > Bacteria > Bacilli > Streptococcus)
Projected from a reference pathway through KEGG orthologs, so not all of it need apply to this organism.
Class: Pathway map

Sulfur is one of the six most common chemical elements CHNOPS that constitute living organisms. This map shows a biogeochemical cycle of sulfur compounds and how different microorganisms are responsible for chemical transformations under different environments including atmospheric, hydrospheric and lithospheric environments. Details of chemical reactions and responsible enzymes are shown in map00920 for Sulfur metabolism. Here chemical transformations are represented by KEGG modules, including sulfur reduction from elemental sulfur to hydrogen sulfide by sulfur-reducing bacteria and archaea, sulfide oxidation from hydrogen sulfide to elemental sulfur by sulfur-oxidizing phototrophs, sulfur oxidataion from thiosulfate to sulfate by sulfur-oxidizing chemotrophs, dissimilatory sulfate reduction by sulfate-reducing bacteria and archaea, and assimilatory sulfate reduction by both prokaryotes and eukaryotes excluding animals.

Reactions:
  Hydrogen sulfide => L-Cysteine. O-Acetyl-L-serine + Hydrogen sulfide <=> L-Cysteine + Acetate (R00897, EC 2.5.1.47). Catalysed by cysteine synthase: cysK (SMU_496).

Modules complete in this genome:
  Cysteine biosynthesis, serine => cysteine (M00021)
